# Cardiolipin Biosynthesis CL(18:4(6Z,9Z,12Z,15Z)/18:1(9Z)/18:4(6Z,9Z,12Z,15Z)/16:1(9Z)) (SMP0297809)

Organism: Mus musculus
Category: Metabolite Pathway / Metabolic

## Description
Cardiolipin (CL) is an important component of the inner mitochondrial membrane where it constitutes about 20% of the total lipid composition. It is essential for the optimal function of numerous enzymes that are involved in mitochondrial energy metabolism (Wikipedia). Cardiolipin biosynthesis occurs mainly in the mitochondria, but there also exists an alternative synthesis route for CDP-diacylglycerol that takes place in the endoplasmic reticulum. This second route may supplement this pathway. All membrane-localized enzymes are coloured dark green in the image. First, dihydroxyacetone phosphate (or glycerone phosphate) from glycolysis is used by the cytosolic enzyme glycerol-3-phosphate dehydrogenase [NAD(+)] to synthesize sn-glycerol 3-phosphate. Second, the mitochondrial outer membrane enzyme glycerol-3-phosphate acyltransferase esterifies an acyl-group to the sn-1 position of sn-glycerol 3-phosphate to form 1-acyl-sn-glycerol 3-phosphate (lysophosphatidic acid or LPA). Third, the enzyme 1-acyl-sn-glycerol-3-phosphate acyltransferase converts LPA into phosphatidic acid (PA or 1,2-diacyl-sn-glycerol 3-phosphate) by esterifying an acyl-group to the sn-2 position of the glycerol backbone. PA is then transferred to the inner mitochondrial membrane to continue cardiolipin synthesis. Fourth, magnesium-dependent phosphatidate cytidylyltransferase catalyzes the conversion of PA into CDP-diacylglycerol. Fifth, CDP-diacylglycerol--glycerol-3-phosphate 3-phosphatidyltransferase synthesizes phosphatidylglycerophosphate (PGP). Sixth, phosphatidylglycerophosphatase and protein-tyrosine phosphatase dephosphorylates PGP to form phosphatidylglycerol (PG). Last, cardiolipin synthase catalyzes the synthesis of cardiolipin by transferring a phosphatidyl group from a second CDP-diacylglycerol to PG. It requires a divalent metal cation cofactor.

## References
PMID 3027100, PMID 3755721, PMID 3015943, PMID 1721057, PMID 16682971, PMID 16141072